AGORA2 Streptococcus parauberis KCTC 11980BP: Pentose and glucuronate interconversions
Organism: Streptococcus parauberis KCTC 11980BP
17 reactions and 26 genes.

- D-ribulose 5-phosphate(2-) <-> D-Arabinose 5-phosphate in the cytosol. arabinose-5-phosphate isomerase (EC 5.3.1.13), encoded by RJ29_RS07075.
- L-arabinitol + NADP+ <-> L-arabinose + H+ + NADPH in the cytosol. L-arabinitol:NADP oxidoreductase (EC 1.1.1.21), encoded by RJ29_RS08930 or RJ29_RS01755.
- L-arabinose <-> L-Ribulose in the cytosol. L-arabinose isomerase (EC 5.3.1.4), encoded by WP_004347375.1 or RJ29_RS07810 or RJ29_RS06675.
- 2-Dehydro-3-deoxy-D-gluconate + ATP -> 2-Dehydro-3-deoxy-D-gluconate 6-phosphate + ADP + H+ in the cytosol. 2-dehydro-3-deoxygluconokinase (EC 2.7.1.178, 2.7.1.45), encoded by RJ29_RS07055.
- 2-Dehydro-3-deoxy-D-gluconate + NAD+ <-> 2,5-Diketo-3-deoxy-D-gluconate + H+ + NADH in the cytosol. 2-deoxy-D-gluconate 3-dehydrogenase, encoded by RJ29_RS07065 or WP_003105209.1 or RJ29_RS00325.
- 2-Deoxy-D-gluconate + NAD+ <-> 3-Dehydro-2-deoxy-D-gluconate + H+ + NADH in the cytosol. 2-deoxy-D-gluconate 3-dehydrogenase, encoded by RJ29_RS07065 or WP_003105209.1 or RJ29_RS00325.
- GDP-L-gulose <-> GDP-L-galactose in the cytosol. GDP-L-gulose-epimerase, encoded by RJ29_RS01985.
- phosphate + GDP-L-galactose <-> D-galactopyranose 1-phosphate + GDP + H+ in the cytosol. GDP-L-galactose phosphorylase, encoded by WP_003102825.1.
- D-gluconate + NAD+ <-> 5-Dehydro-D-gluconate + H+ + NADH in the cytosol. D-Gluconate:NAD+ 5-oxidoreductase, encoded by WP_003103636.1.
- gamma-D-Galactonolactone + H2O <-> D-Galactonate + H+ in the cytosol. D-Galactono-1,4-lactone hydroxyacylhydrolase, encoded by WP_003105422.1.
- ATP + D-Galacturonate <-> ADP + D-Galacturonate 1-phosphate in the cytosol. ATP:D-galacturonate 1-phosphotransferase, encoded by WP_003104936.1.
- L-Ribulose 5-phosphate <-> L-Xylulose 5-phosphate in the cytosol. L-ribulose-5-phosphate 3-epimerase (EC 5.1.3.22, 5.-.-.-), encoded by 1260132.3.1501_38.peg.
- L-Ribulose 5-phosphate <-> D-xylulose 5-phosphate(2-) in the cytosol. L-ribulose-phosphate 4-epimerase (EC 5.1.3.4), encoded by WP_003105096.1 or RJ29_RS07615.
- Undecaprenyl phosphate + UDP-D-galactose(2-) <-> alpha-D-Galactosyl-diphosphoundecaprenol + UMP in the cytosol. UDP galactose:undecaprenyl-phosphate galactose phosphotransferase, encoded by WP_003108309.1 or RJ29_RS01930.
- UDP-N-acetyl-D-glucosaminouronate <-> UDP-N-acetyl-D-galactosaminuronic acid in the cytosol. UDP-N-acetyl-D-glucosaminuronate 4-epimerase, encoded by RJ29_RS01985.
- H2O + 2 NAD+ + UDPglucose <-> 3 H+ + 2 NADH + UDP-D-glucuronate in the cytosol. UDPglucoseNAD+ oxidoreductase (EC 1.1.1.22), encoded by (WP_004235113.1 or WP_003108321.1) or (RJ29_RS01990 or RJ29_RS07480).
- aldehydo-D-xylose <-> D-xylulose in the cytosol. xylose isomerase (EC 5.3.1.5), encoded by WP_004235096.1 or RJ29_RS07530.

Genes: RJ29_RS07075, RJ29_RS08930, RJ29_RS01755, WP_004347375.1, RJ29_RS07810, RJ29_RS06675, RJ29_RS07055, RJ29_RS07065, WP_003105209.1, RJ29_RS00325, WP_003102825.1, RJ29_RS01985, WP_003103636.1, WP_003105422.1, WP_003104936.1, 1260132.3.1501_38.peg, WP_003105096.1, RJ29_RS07615, WP_003108309.1, RJ29_RS01930, WP_004235113.1, WP_003108321.1, RJ29_RS01990, RJ29_RS07480, WP_004235096.1, RJ29_RS07530